One subsystem of Generic genome-scale metabolic model of Homo sapiens (jyryu3161/troppo), a genome-scale metabolic model of Homo sapiens: 2011 reactions and 447 genes (part 4 of 9).

reaction | equation | compartment | EC | gene rule | PMID
HMR_5501 | serine [cytosol] + tryptophan [extracellular] <-> serine [extracellular] + tryptophan [cytosol] | several | - | SLC7A5 | 14770309, 14770310
HMR_5502 | phenylalanine [cytosol] + serine [extracellular] <-> phenylalanine [extracellular] + serine [cytosol] | several | - | SLC7A5 | 14770309, 14770310
HMR_5082 | phenylalanine [cytosol] <-> phenylalanine [extracellular] | several | - | (SLC7A8 and SLC3A2) or SLC7A2 or SLC7A5 or SLC16A10 or SLC36A1 or SLC7A1 or SLC43A1 or SLC7A7 or SLC7A3 or SLC43A2 | 12930836, 16288981, 911815, 10049700, 10574970, 11389679, 11557028, 11564694, 12824232, 14574404
HMR_5523 | phenylalanine [cytosol] + tryptophan [extracellular] <-> phenylalanine [extracellular] + tryptophan [cytosol] | several | - | SLC7A5 | 14770309, 14770310
Transport of Phenylalanine by Y+Lat1 Or Y+Lat2 with Symport of H | arginine [cytosol] + H+ [extracellular] + phenylalanine [extracellular] -> arginine [extracellular] + H+ [cytosol] + phenylalanine [cytosol] | several | - | (SLC7A6 and SLC3A2) or (SLC7A7 and SLC3A2) | 11546643, 18195088
HMR_5578 | arginine [cytosol] + lysine [extracellular] <-> arginine [extracellular] + lysine [cytosol] | several | - | SLC7A6 or SLC7A5 or SLC3A2 | 14770309, 14770310
HMR_5582 | arginine [cytosol] + ornithine [extracellular] <-> arginine [extracellular] + ornithine [cytosol] | several | - | SLC7A6 or SLC7A5 | 14770309, 14770310
HMR_5583 | arginine [cytosol] + histidine [extracellular] <-> arginine [extracellular] + histidine [cytosol] | several | - | SLC7A6 or SLC7A5 | 14770309, 14770310
HMR_5932 | arginine [extracellular] + leucine [cytosol] -> arginine [cytosol] + leucine [extracellular] | several | - | SLC7A9 and SLC7A6 and SLC3A1 | 14770309, 14770310
Arginine Mitochondrial Transport via Ornithine Carrier | arginine [cytosol] + H+ [mitochondria] <-> arginine [mitochondria] + H+ [cytosol] | several | 4.3.2.1 | SLC25A15 or SLC25A2 | 14598172
HMR_6300 | arginine [mitochondria] + lysine [cytosol] + H+ [inner mitochondria] -> arginine [cytosol] + H+ [mitochondria] + lysine [mitochondria] | several | - | SLC25A2 | 14598172
Transport of Glutamine by Y+Lat1 Or Y+Lat2 with Symporter of H | arginine [cytosol] + glutamine [extracellular] + H+ [extracellular] -> arginine [extracellular] + glutamine [cytosol] + H+ [cytosol] | several | - | (SLC7A6 and SLC3A2) or (SLC7A7 and SLC3A2) | 11546643, 18195088
HMR_6307 | arginine [mitochondria] + ornithine [cytosol] + H+ [inner mitochondria] -> arginine [cytosol] + H+ [mitochondria] + ornithine [mitochondria] | several | - | SLC25A15 or SLC25A2 | 14598172
HMR_6309 | arginine [mitochondria] + H+ [cytosol] + histidine [cytosol] -> arginine [cytosol] + H+ [mitochondria] + histidine [mitochondria] | several | - | SLC25A2 | 14598172
HMR_6311 | arginine [mitochondria] + citrulline [cytosol] + H+ [cytosol] -> arginine [cytosol] + citrulline [mitochondria] + H+ [mitochondria] | several | - | SLC25A2 | 14598172
Citrulline Mitochondrial Transport via Proton Antiport | citrulline [mitochondria] <-> citrulline [cytosol] | several | 3.2.1.14 | SLC25A15 or SLC25A2 | 14598172
HMR_4849 | citrulline [cytosol] <-> citrulline [extracellular] | several | - | SLC7A2 | 14770310, 11004451, 15465786, 16082501, 17466261, 7718542, 10049700, 10072483, 10391915, 10574970, 11311135, 11389679, 11557028, 11564694, 11742812, 11827462, 12117417, 12824232, 14574404, 7690540, 9751058, 9759917, 12883891, 16288981, 1904693, 4424190, 6432599, 9868191
HMR_5581 | citrulline [cytosol] + lysine [extracellular] <-> citrulline [extracellular] + lysine [cytosol] | several | - | SLC7A6 or SLC7A5 | 14770309, 14770310
HMR_5586 | citrulline [cytosol] + histidine [extracellular] <-> citrulline [extracellular] + histidine [cytosol] | several | - | SLC7A6 or SLC7A5 | 14770309, 14770310
Amino Acid-Polyamine-Organocation (Apc) Tcdb:2.A.3.8.15 | citrulline [cytosol] + ornithine [extracellular] <-> citrulline [extracellular] + ornithine [cytosol] | several | - | SLC7A9 | 14770309, 14770310
HMR_5579 | lysine [cytosol] + ornithine [extracellular] <-> lysine [extracellular] + ornithine [cytosol] | several | - | SLC7A6 or SLC7A5 | 14770309, 14770310
HMR_5580 | histidine [cytosol] + lysine [extracellular] <-> histidine [extracellular] + lysine [cytosol] | several | - | SLC7A6 or SLC7A5 | 14770309, 14770310
HMR_5585 | histidine [cytosol] + ornithine [extracellular] <-> histidine [extracellular] + ornithine [cytosol] | several | - | SLC7A6 or SLC7A5 | 14770309, 14770310
HMR_5960 | histidine [extracellular] + tryptophan [cytosol] -> histidine [cytosol] + tryptophan [extracellular] | several | - | SLC7A9 and SLC7A6 and SLC3A1 | 14770309, 14770310
HMR_5080 | tryptophan [cytosol] <-> tryptophan [extracellular] | several | - | (SLC7A8 and SLC3A2) or SLC7A2 or SLC7A5 or SLC16A10 or SLC36A1 or SLC7A1 or SLC43A1 or SLC7A7 or SLC7A3 or SLC43A2 | 12930836, 16288981, 911815, 10049700, 10574970, 11389679, 11557028, 11564694, 12824232, 14574404
HMR_5524 | tryptophan [cytosol] + tyrosine [extracellular] <-> tryptophan [extracellular] + tyrosine [cytosol] | several | - | SLC7A5 | 14770309, 14770310
Transport of 3-Hydroxy-L-Kynurenine | tryptophan [cytosol] + 3-hydroxy-L-kynurenine [extracellular] <-> 3-hydroxy-L-kynurenine [cytosol] + tryptophan [extracellular] | several | - | SLC7A5 | -
HMR_5074 | tyrosine [cytosol] <-> tyrosine [extracellular] | several | - | (SLC7A8 and SLC3A2) or SLC7A2 or SLC7A5 or SLC16A10 or SLC36A1 or SLC7A1 or SLC43A1 or SLC7A7 or SLC7A3 or SLC43A2 | 12930836, 16288981, 911815, 10049700, 10574970, 11389679, 11557028, 11564694, 12824232, 14574404
HMR_5503 | serine [cytosol] + tyrosine [extracellular] <-> serine [extracellular] + tyrosine [cytosol] | several | - | SLC7A5 | 14770309, 14770310
HMR_5508 | serine [cytosol] + valine [extracellular] <-> serine [extracellular] + valine [cytosol] | several | - | SLC7A5 | 14770309, 14770310
HMR_6375 | Na+ [extracellular] + serine [extracellular] -> Na+ [cytosol] + serine [cytosol] | several | - | SLC6A15 or SLC38A1 or SLC38A2 or SLC38A4 or SLC6A19 or SLC6A14 | 12845534, 10823827, 11452978, 15632147
HMR_5114 | serine [cytosol] -> serine [mitochondria] | several | - | SFXN1 or SFXN3 | 30442778
HMR_4468 | serine [cytosol] <-> serine [peroxisome] | several | - | - | -
HMR_6381 | H+ [cytosol] + Na+ [extracellular] + serine [extracellular] -> H+ [extracellular] + Na+ [cytosol] + serine [cytosol] | several | - | SLC38A5 or SLC38A1 or SLC38A2 or SLC38A4 or SLC6A14 | 12845534
HMR_5089 | valine [cytosol] <-> valine [extracellular] | several | - | (SLC7A8 and SLC3A2) or SLC7A2 or SLC7A5 or SLC36A1 or SLC7A1 or SLC43A1 or SLC7A7 or SLC7A3 or SLC43A2 | 12930836, 16288981, 911815, 10049700, 10574970, 11389679, 11557028, 11564694, 12824232, 14574404
HMR_5314 | Na+ [extracellular] + valine [extracellular] -> Na+ [cytosol] + valine [cytosol] | several | - | SLC6A15 or SLC6A19 or SLC6A14 | 12930836, 17322374
HMR_5519 | methionine [cytosol] + valine [extracellular] <-> methionine [extracellular] + valine [cytosol] | several | - | SLC7A5 | 14770309, 14770310
HMR_5520 | methionine [cytosol] + threonine [extracellular] <-> methionine [extracellular] + threonine [cytosol] | several | - | SLC7A5 | 14770309, 14770310
HMR_5547 | threonine [cytosol] + tyrosine [extracellular] <-> threonine [extracellular] + tyrosine [cytosol] | several | - | SLC7A5 or SLC4A5 | 14770309, 14770310
HMR_5565 | proline [cytosol] + threonine [extracellular] <-> proline [extracellular] + threonine [cytosol] | several | - | SLC7A5 | 14770309, 14770310
HMR_5544 | proline [cytosol] + tyrosine [extracellular] <-> proline [extracellular] + tyrosine [cytosol] | several | - | SLC7A5 | 14770309, 14770310
HMR_5564 | proline [cytosol] + valine [extracellular] <-> proline [extracellular] + valine [cytosol] | several | - | SLC7A5 | 14770309, 14770310
HMR_6373 | H+ [extracellular] + proline [extracellular] -> H+ [cytosol] + proline [cytosol] | several | - | SLC36A1 or SLC36A4 or SLC36A3 or SLC36A2 | 12748860
Transport of L-Proline   via Proton Symport, Reversible, Lysosomal | H+ [lysosome] + proline [lysosome] <-> H+ [cytosol] + proline [cytosol] | several | 1.14.11.2 | SLC36A1 | 11390972, 11959859
Aspartate Intake by System Asct-1 Transporter | aspartate [extracellular] + Na+ [extracellular] + proline [cytosol] -> aspartate [cytosol] + Na+ [cytosol] + proline [extracellular] | several | - | SLC1A4 | 14502423, 11824937
HMR_3863 | 3-sulfinoalanine [cytosol] + aspartate [mitochondria] <-> 3-sulfinoalanine [mitochondria] + aspartate [cytosol] | several | - | SLC25A13 or SLC25A12 | -
HMR_5546 | tyrosine [cytosol] + valine [extracellular] <-> tyrosine [extracellular] + valine [cytosol] | several | - | SLC7A5 | 14770309, 14770310
HMR_5572 | threonine [cytosol] + valine [extracellular] <-> threonine [extracellular] + valine [cytosol] | several | - | SLC7A5 | 14770309, 14770310
Valine Reversible Mitochondrial Transport | valine [cytosol] <-> valine [mitochondria] | several | - | - | 11004451
Vesicular Transport | tyrosine [cytosol] -> tyrosine [mitochondria] | several | - | - | 10049700, 10574970, 11389679, 11557028, 11564694, 12824232, 12930836, 14574404, 16288981, 911815
HMR_5117 | threonine [cytosol] -> threonine [mitochondria] | several | - | - | 911815, 12930836, 16288981
HMR_5776 | leucine [cytosol] + Na+ [extracellular] + valine [extracellular] -> leucine [extracellular] + Na+ [cytosol] + valine [cytosol] | several | - | SLC7A6 | 14770309, 14770310
Transport of L-Kynurenine | leucine [cytosol] + kynurenine [extracellular] <-> kynurenine [cytosol] + leucine [extracellular] | several | 5.1.3.1 | SLC43A1 | -
Transport of L-Kynurenine | kynurenine [extracellular] <-> kynurenine [cytosol] | several | - | SLC43A1 or SLC43A2 | -
Transport of L-Kynurenine | phenylalanine [cytosol] + kynurenine [extracellular] <-> kynurenine [cytosol] + phenylalanine [extracellular] | several | - | SLC7A8 | -
Transport of Methyl-Histidine by System L Transport (Lat2) | phenylalanine [cytosol] + 3-Methylhistidine [extracellular] <-> phenylalanine [extracellular] + 3-Methylhistidine [cytosol] | several | 3.1.1.4 | - | 2506342
Transport of Methyl-Histidine by System N Transport | Na+ [cytosol] + 3-Methylhistidine [cytosol] <-> Na+ [extracellular] + 3-Methylhistidine [extracellular] | several | 3.1.1.4 | - | 2506342
Transport of Methyl-Histidine by System L Transport (Lat1) | leucine [cytosol] + 3-Methylhistidine [extracellular] <-> leucine [extracellular] + 3-Methylhistidine [cytosol] | several | 3.1.1.4 | - | 2506342
Transport of 3-O-Methyldopa | leucine [cytosol] + 3-O-methyldopa [extracellular] <-> 3-O-methyldopa [cytosol] + leucine [extracellular] | several | - | - | 2095572
Transport of 3-Methoxy-Tyrosine into Mitochondrial | 3-O-methyldopa [cytosol] -> 3-O-methyldopa [mitochondria] | several | - | - | -
HMR_8016 | lysine [cytosol] -> lysine [peroxisome] | several | - | - | -
HMR_8918 | lysine [cytosol] <-> lysine [nucleus] | several | - | - | -
Transport of L-Leucine, Mitochondrial | leucine [cytosol] <-> leucine [mitochondria] | several | 1.1.1.28 | - | 11004451
Hydrolysis of Leucylleucine | H2O + Leucylleucine <-> 2 leucine | cytosol | 3.4.13 | LAP3 | 1908238, 1931152
HMR_5073 | methionine [cytosol] -> methionine [extracellular] | several | - | (SLC7A8 and SLC3A2) or SLC7A2 or SLC7A5 or SLC36A1 or SLC7A1 or SLC43A1 or SLC7A7 or SLC7A3 or SLC43A2 | 12930836, 16288981, 911815, 10049700, 10574970, 11389679, 11557028, 11564694, 12824232, 14574404
HMR_5112 | methionine [cytosol] -> methionine [mitochondria] | several | - | - | 911815, 12930836, 16288981
Transport of Isoleucine, Mitochondrial | isoleucine [cytosol] <-> isoleucine [mitochondria] | several | 1.1.1.42 | - | 11004451
HMR_5953 | homoserine [cytosol] + ornithine [extracellular] -> homoserine [extracellular] + ornithine [cytosol] | several | - | SLC7A9 and SLC7A6 and SLC3A1 | 14770309, 14770310
HMR_5113 | alanine [cytosol] -> alanine [mitochondria] | several | - | SFXN1 | 30442778
HMR 4790 | alanine [cytosol] <-> alanine [peroxisome] | several | - | - | -
L-Alanine Reversible Transport via Proton Symport, Lysosomal | alanine [lysosome] + H+ [lysosome] <-> alanine [cytosol] + H+ [cytosol] | several | - | SLC36A1 | 11390972, 11959859
Hydrolysis of Alanylalanine | H2O + D-Alanyl-D-Alanine <-> 2 alanine | cytosol | - | CNDP2 or CNDP1 | 6993048, 4919261, 20178671, 12473676
Glutamate Transport by B0At3 | chloride [extracellular] + glutamate [extracellular] + Na+ [extracellular] -> chloride [cytosol] + glutamate [cytosol] + Na+ [cytosol] | several | - | CLTRN and SLC6A18 | -
HMR_5122 | glutamate [cytosol] + H+ [cytosol] -> glutamate [mitochondria] + H+ [mitochondria] | several | - | SLC25A22 or SLC25A18 | 14598172, 8132483
HMR_8888 | glutamate [cytosol] <-> glutamate [endoplasmic reticulum] | several | - | - | -
Orotate-Glutamate Antiport | glutamate [cytosol] + orotate [extracellular] <-> glutamate [extracellular] + orotate [cytosol] | several | 3.1.1.31 | SLC22A7 | -
HMR_5330 | glutamate [extracellular] + Na+ [extracellular] -> glutamate [cytosol] + Na+ [cytosol] | several | - | SLC1A3 or SLC1A6 or SLC1A1 or SLC1A2 or SLC1A7 or SLC6A19 or SLC25A20 | 10823827
HMR_4875 | orotate [cytosol] <-> orotate [extracellular] | several | - | - | 7419607
Transport of L-Cysteate, Diffusion | L-cysteate [cytosol] -> L-cysteate [mitochondria] | several | - | - | -
HMR_6273 | prostaglandin H2 [cytosol] <-> prostaglandin H2 [extracellular] | several | - | SLC22A10 | 12883891, 12856180, 11023036, 1554704, 18021224, 4553030, 793184, 8725559, 8781017, 12739169
HMR 1311 | prostaglandin H2 [cytosol] <-> prostaglandin H2 [endoplasmic reticulum] | several | - | - | -
HMR_6271 | prostaglandin F2beta [cytosol] <-> prostaglandin F2beta [extracellular] | several | - | SLC22A10 | 12883891, 12856180, 11023036, 1554704, 18021224, 4553030, 793184, 8725559, 8781017, 12739169
HMR_6270 | prostaglandin F1alpha [cytosol] <-> prostaglandin F1alpha [extracellular] | several | - | SLC22A10 | 12883891, 12856180, 11023036, 1554704, 18021224, 4553030, 793184, 8725559, 8781017, 12739169
HMR_6267 | prostaglandin D3 [cytosol] <-> prostaglandin D3 [extracellular] | several | - | SLC22A10 | 12883891, 12856180, 11023036, 1554704, 18021224, 4553030, 793184, 8725559, 8781017, 12739169
HMR_6264 | prostaglandin C2 [cytosol] <-> prostaglandin C2 [extracellular] | several | - | SLC22A10 | 12883891, 12856180, 11023036, 1554704, 18021224, 4553030, 793184, 8725559, 8781017, 12739169
HMR_6263 | prostaglandin C1 [cytosol] <-> prostaglandin C1 [extracellular] | several | - | SLC22A10 | 12883891, 12856180, 11023036, 1554704, 18021224, 4553030, 793184, 8725559, 8781017, 12739169
HMR_6262 | prostaglandin B2 [cytosol] <-> prostaglandin B2 [extracellular] | several | - | SLC22A10 | 12883891, 12856180, 11023036, 1554704, 18021224, 4553030, 793184, 8725559, 8781017, 12739169
Transport of Prostaglandin A2, Intracellular | prostaglandin A2 [mitochondria] <-> prostaglandin A2 [cytosol] | several | - | - | -
HMR_6259 | prostaglandin A1 [cytosol] <-> prostaglandin A1 [extracellular] | several | - | SLC22A10 | 12883891, 12856180, 11023036, 1554704, 18021224, 4553030, 793184, 8725559, 8781017, 12739169
HMR_1286 | leukotriene E4 [cytosol] -> leukotriene E4 [peroxisome] | several | - | - | -
HMR_6255 | leukotriene B4 [cytosol] <-> leukotriene B4 [extracellular] | several | - | SLC22A10 | 12883891, 12856180, 11023036, 1554704, 18021224, 4553030, 793184, 8725559, 8781017, 12739169
HMR 1104 | leukotriene B4 [cytosol] <-> leukotriene B4 [peroxisome] | several | - | - | -
HMR_8915 | leukotriene B4 [cytosol] <-> leukotriene B4 [endoplasmic reticulum] | several | - | - | -
HMR_6254 | leukotriene A4 [cytosol] <-> leukotriene A4 [extracellular] | several | - | SLC22A10 | 12883891, 12856180, 11023036, 1554704, 18021224, 4553030, 793184, 8725559, 8781017, 12739169
HMR_1094 | leukotriene A4 [cytosol] <-> leukotriene A4 [nucleus] | several | - | - | -
HMR_8914 | leukotriene A4 [cytosol] <-> leukotriene A4 [endoplasmic reticulum] | several | - | - | -
HMR_5443 | ATP [cytosol] + glutathionyl-leukotriene C4 [cytosol] + H2O [cytosol] -> ADP [cytosol] + glutathionyl-leukotriene C4 [extracellular] + H+ [cytosol] + Pi [cytosol] | several | - | ABCC5 | -
HMR 0770 | glucosylceramide pool [cytosol] <-> glucosylceramide pool [extracellular] | several | - | GLTP | -
Endocytosis of Glucosylceramide | ATP [lysosome] + glucosylceramide pool [extracellular] + H2O [lysosome] -> ADP [lysosome] + glucosylceramide pool [lysosome] + H+ [lysosome] + Pi [lysosome] | several | - | - | -
HMR 0769 | glucosylceramide pool [cytosol] <-> glucosylceramide pool [lysosome] | several | - | - | -
HMR_1911 | ATP [cytosol] + cholesterol [cytosol] + H2O [cytosol] -> ADP [cytosol] + cholesterol [extracellular] + H+ [cytosol] + Pi [cytosol] | several | - | (ABCG5 and ABCG8) or ABCA1 or ABCG1 | 12663868, 16622704, 17404808
HMR_3959 | O2- [cytosol] <-> O2- [extracellular] | several | - | - | -
HMR_4062 | pyridoxal [cytosol] <-> pyridoxal [extracellular] | several | - | - | 14977409, 4469603
HMR_4063 | pyridoxal-phosphate [cytosol] <-> pyridoxal-phosphate [extracellular] | several | - | - | 14977409
HMR_4321 | fructose [cytosol] <-> fructose [extracellular] | several | - | SLC2A9 or SLC2A11 or SLC2A8 or SLC2A5 or SLC2A2 or SLC2A7 | 12750891
HMR_4432 | methylimidazoleacetic acid [cytosol] <-> methylimidazoleacetic acid [extracellular] | several | - | - | -
HMR_4848 | hypoxanthine [cytosol] <-> hypoxanthine [extracellular] | several | - | SLC29A2 | 12838422, 168203, 3728675, 8438778, 12006583, 14747464, 16595656, 17187757, 17279066, 6778226, 7479738, 7419607, 1260500
HMR_4882 | uracil [cytosol] <-> uracil [extracellular] | several | - | SLC29A2 | 12838422, 168203, 3728675, 8438778, 12006583, 14747464, 16595656, 17187757, 17279066, 6778226, 7479738, 7419607, 1260500
HMR_4885 | H2O [cytosol] <-> H2O [extracellular] | several | - | AQP6 or SLC5A1 or AQP8 or AQP10 or AQP5 or AQP7 or AQP3 or AQP2 or AQP4 or AQP1 or AQP7B | 3888072, 4684694
HMR_4896 | O2 [cytosol] <-> O2 [extracellular] | several | - | - | -
HMR_4919 | CO2 [cytosol] <-> CO2 [extracellular] | several | - | - | 3888072, 911815
HMR_4947 | UTP [cytosol] <-> UTP [extracellular] | several | - | - | 179827, 9305892
HMR_4948 | acetaldehyde [cytosol] <-> acetaldehyde [extracellular] | several | - | - | -
HMR_4958 | ribose [cytosol] <-> ribose [extracellular] | several | - | - | 15234337
HMR_4969 | nicotinamide [cytosol] <-> nicotinamide [extracellular] | several | - | - | 17928533
HMR_4980 | thymine [cytosol] <-> thymine [extracellular] | several | - | SLC29A2 | 12838422, 168203, 3728675, 8438778, 12006583, 14747464, 16595656, 17187757, 17279066, 6778226, 7479738, 7419607, 1260500
HMR_4982 | sarcosine [cytosol] <-> sarcosine [extracellular] | several | - | - | 11004451, 4684694, 5096515, 7388024
HMR_4985 | guanine [cytosol] <-> guanine [extracellular] | several | - | SLC29A2 | 12838422, 168203, 3728675, 8438778, 12006583, 14747464, 16595656, 17187757, 17279066, 6778226, 7479738, 7419607, 1260500
HMR_4990 | H2S [cytosol] <-> H2S [extracellular] | several | - | - | -
HMR_4992 | creatine [cytosol] <-> creatine [extracellular] | several | - | SLC6A8 | 11165387, 12110547, 12145274, 15918910, 3896131, 9386672
HMR_4993 | pyridoxine [cytosol] <-> pyridoxine [extracellular] | several | - | - | 14977409
HMR_4994 | spermidine [cytosol] <-> spermidine [extracellular] | several | - | SLC22A1 | 1526979
HMR_5002 | ribitol [cytosol] <-> ribitol [extracellular] | several | - | - | 15234337
HMR_5005 | bilirubin [extracellular] + Na+ [extracellular] -> bilirubin [cytosol] + Na+ [cytosol] | several | - | CP | 11023036, 1554704, 18021224, 4553030, 8725559
HMR_5008 | deoxyuridine [cytosol] <-> deoxyuridine [extracellular] | several | - | SLC29A1 or SLC29A2 | 12838422, 12006583, 14747464, 16595656, 17187757, 17279066, 7479738
HMR_5009 | NO [cytosol] <-> NO [extracellular] | several | - | - | -
HMR_5011 | methylglyoxal [cytosol] <-> methylglyoxal [extracellular] | several | - | - | -
HMR_5020 | D-3-amino-isobutanoate [cytosol] -> D-3-amino-isobutanoate [extracellular] | several | - | - | -
HMR_5215 | haptoglobin [cytosol] <-> haptoglobin [extracellular] | several | - | - | -
HMR_5303 | ATP [cytosol] <-> ATP [extracellular] | several | - | - | 10913128, 11147574, 11557556, 12269403, 14613890, 15210701, 15958381, 17124168, 179827, 18697206, 3031070, 3244197, 9305892
HMR_5413 | H+ [extracellular] + Pi [extracellular] -> H+ [cytosol] + Pi [cytosol] | several | - | SLC20A1 or SLC20A2 | -
HMR_5433 | K+ [cytosol] -> K+ [extracellular] | several | - | (ABCC8 and KCNJ8) or (ABCC9 and KCNJ8) or (ABCC8 and KCNJ11) or (ABCC9 and KCNJ11) | -
HMR_5987 | Fe2+ [extracellular] + H+ [extracellular] -> Fe2+ [cytosol] + H+ [cytosol] | several | - | SLC11A1 or SLC11A2 or SLC40A1 | 14530970
HMR_5420 | Fe2+ [cytosol] -> Fe2+ [mitochondria] | several | - | SLC25A37 or SLC25A28 | -
HMR_6057 | Na+ [extracellular] + Pi [extracellular] -> Na+ [cytosol] + Pi [cytosol] | several | - | SLC17A1 | 12811560
HMR_6059 | H+ [extracellular] + thiamin [extracellular] -> H+ [cytosol] + thiamin [cytosol] | several | - | SLC19A2 or SLC19A3 | 14770311
Thiamine Transport in via Proton Antiport | H+ [cytosol] + thiamin [extracellular] <-> H+ [extracellular] + thiamin [cytosol] | several | - | SLC19A2 or SLC19A3 | -
HMR_6366 | deoxyguanosine [cytosol] <-> deoxyguanosine [extracellular] | several | - | SLC29A1 or SLC29A2 | 12838422, 12006583, 14747464, 16595656, 17187757, 17279066, 7479738
HMR_6367 | deoxyadenosine [cytosol] <-> deoxyadenosine [extracellular] | several | - | SLC29A1 or SLC29A2 | 12838422, 12006583, 14747464, 16595656, 17187757, 17279066, 7479738
HMR_6368 | deoxycytidine [cytosol] <-> deoxycytidine [extracellular] | several | - | SLC29A1 or SLC29A2 | 12838422, 12006583, 14747464, 16595656, 17187757, 17279066, 7479738
HMR_6462 | gamma-tocopherol [cytosol] <-> gamma-tocopherol [extracellular] | several | - | - | -
HMR_6474 | alpha-tocopherol [cytosol] <-> alpha-tocopherol [extracellular] | several | - | NPC1L1 and SCARB1 | -
HMR_6505 | riboflavin [cytosol] <-> riboflavin [extracellular] | several | - | - | -
HMR_6512 | FAD [cytosol] <-> FAD [extracellular] | several | - | MTREX or PHPT1 or MTMR1 or PLPP1 or TRNT1 or MTMR2 or SGPP1 or MTMR6 or PLPP2 or PLPP3 or SGPP2 | 14977409, 17466261
HMR 7173 | disialyl-T antigen [cytosol] <-> disialyl-T antigen [extracellular] | several | - | - | -
HMR_7223 | heparan sulfate proteoglycan [Golgi apparatus] -> heparan sulfate proteoglycan [extracellular] | several | - | - | -
HMR_7224 | heparan sulfate proteoglycan [extracellular] -> heparan sulfate proteoglycan [lysosome] | several | - | - | -
HMR_7253 | xylitol [cytosol] <-> xylitol [extracellular] | several | - | - | -
HMR_7372 | keratan sulfate I [Golgi apparatus] -> keratan sulfate I [extracellular] | several | - | - | -
HMR_7374 | keratan sulfate I [extracellular] -> keratan sulfate I [lysosome] | several | - | - | -
HMR_7453 | keratan sulfate II (core 2-linked) [Golgi apparatus] -> keratan sulfate II (core 2-linked) [extracellular] | several | - | - | -
HMR_7454 | keratan sulfate II (core 2-linked) [extracellular] -> keratan sulfate II (core 2-linked) [lysosome] | several | - | - | -
HMR_7482 | keratan sulfate II (core 4-linked) [Golgi apparatus] -> keratan sulfate II (core 4-linked) [extracellular] | several | - | - | -
HMR_7483 | keratan sulfate II (core 4-linked) [extracellular] -> keratan sulfate II (core 4-linked) [lysosome] | several | - | - | -
HMR_7499 | chondroitin sulfate A (GalNAc4S-GlcA) proteoglycan [Golgi apparatus] -> chondroitin sulfate A (GalNAc4S-GlcA) proteoglycan [extracellular] | several | - | SLC29A2 | -
HMR_7500 | chondroitin sulfate A (GalNAc4S-GlcA) proteoglycan [extracellular] -> chondroitin sulfate A (GalNAc4S-GlcA) proteoglycan [lysosome] | several | - | - | -
HMR_7511 | chondroitin sulfate B - dermatan sulfate (IdoA2S-GalNAc4S) proteoglycan [Golgi apparatus] -> chondroitin sulfate B - dermatan sulfate (IdoA2S-GalNAc4S) proteoglycan [extracellular] | several | - | - | -
HMR_7512 | chondroitin sulfate B - dermatan sulfate (IdoA2S-GalNAc4S) proteoglycan [extracellular] -> chondroitin sulfate B - dermatan sulfate (IdoA2S-GalNAc4S) proteoglycan [lysosome] | several | - | - | -
HMR_7523 | chondroitin sulfate C (GalNAc6S-GlcA) proteoglycan [Golgi apparatus] -> chondroitin sulfate C (GalNAc6S-GlcA) proteoglycan [extracellular] | several | - | - | -
HMR_7524 | chondroitin sulfate C (GalNAc6S-GlcA) proteoglycan [extracellular] -> chondroitin sulfate C (GalNAc6S-GlcA) proteoglycan [lysosome] | several | - | - | -
HMR_7539 | chondroitin sulfate D (GlcNAc6S-GlcA2S) proteoglycan [Golgi apparatus] -> chondroitin sulfate D (GlcNAc6S-GlcA2S) proteoglycan [extracellular] | several | - | - | -
HMR_7540 | chondroitin sulfate D (GlcNAc6S-GlcA2S) proteoglycan [extracellular] -> chondroitin sulfate D (GlcNAc6S-GlcA2S) proteoglycan [lysosome] | several | - | - | -
HMR_7555 | chondroitin sulfate E (GalNAc4,6diS-GlcA) proteoglycan [Golgi apparatus] -> chondroitin sulfate E (GalNAc4,6diS-GlcA) proteoglycan [extracellular] | several | - | - | -
HMR_7556 | chondroitin sulfate E (GalNAc4,6diS-GlcA) proteoglycan [extracellular] -> chondroitin sulfate E (GalNAc4,6diS-GlcA) proteoglycan [lysosome] | several | - | - | -
HMR_7568 | UDP-glucuronate [cytosol] + UDP-N-acetylglucosamine [cytosol] -> 2 H+ [cytosol] + hyaluronan biosynthesis, precursor 1 [extracellular] + 2 UDP [cytosol] | several | 2.4.1.212 | HAS3 or HAS1 or HAS2 | -
HMR_7569 | hyaluronan biosynthesis, precursor 1 [extracellular] + UDP-glucuronate [cytosol] + UDP-N-acetylglucosamine [cytosol] -> 2 H+ [cytosol] + hyaluronate [extracellular] + 2 UDP [cytosol] | several | 2.4.1.212 | HAS3 or HAS1 or HAS2 | -
HMR_7570 | hyaluronate [extracellular] -> hyaluronate [lysosome] | several | - | - | -
HMR_7579 | PA6 [Golgi apparatus] -> PA6 [extracellular] | several | - | - | -
HMR_7581 | PA6 [extracellular] -> PA6 [lysosome] | several | - | - | -
HMR_7608 | 2-acetyl-1-alkyl-sn-glycero-3-phosphocholine [cytosol] <-> 2-acetyl-1-alkyl-sn-glycero-3-phosphocholine [extracellular] | several | - | - | -
HMR_7666 | biotin [extracellular] + H+ [extracellular] -> biotin [cytosol] + H+ [cytosol] | several | - | SLC16A1 | -
HMR_7665 | biotin [cytosol] <-> biotin [nucleus] | several | - | - | -
HMR_7680 | cys-gly [extracellular] + 2 H+ [extracellular] -> cys-gly [cytosol] + 2 H+ [cytosol] | several | - | SLC15A1 or SLC15A2 | -
HMR_7691 | ATP [cytosol] + cAMP [cytosol] + H2O [cytosol] -> ADP [cytosol] + cAMP [extracellular] + H+ [cytosol] + Pi [cytosol] | several | - | ABCC5 or ABCC11 or ABCC4 | -
HMR_7692 | ATP [cytosol] + cGMP [cytosol] + H2O [cytosol] -> ADP [cytosol] + cGMP [extracellular] + H+ [cytosol] + Pi [cytosol] | several | - | ABCC5 or ABCC11 or ABCC4 | -
HMR_7774 | NAD+ [cytosol] -> NAD+ [extracellular] | several | - | - | -
HMR_7781 | ADP [cytosol] -> ADP [extracellular] | several | - | - | -
HMR_7787 | CTP [cytosol] -> CTP [extracellular] | several | - | - | -
HMR_7798 | CO [cytosol] <-> CO [extracellular] | several | - | - | -
HMR_7896 | ethanolamine [cytosol] <-> ethanolamine [extracellular] | several | - | - | -
HMR 8023 | [protein]-L-lysine [cytosol] <-> [protein]-L-lysine [extracellular] | several | - | - | -
Peptide (Lysine) Nuclear Transport via Diffusion | [protein]-L-lysine [extracellular] <-> [protein]-L-lysine [nucleus] | several | 3.1.4.17 | - | -
HMR_8024 | [protein]-L-lysine [cytosol] <-> [protein]-L-lysine [nucleus] | several | - | - | -
HMR_8073 | deoxyribose [cytosol] <-> deoxyribose [extracellular] | several | - | - | -
HMR_8079 | 2-methylcitrate [cytosol] <-> 2-methylcitrate [extracellular] | several | - | - | -
HMR_8081 | L-dopa [cytosol] <-> L-dopa [extracellular] | several | - | SLC16A10 | -
HMR_8240 | sphinganine-1-phosphate [cytosol] <-> sphinganine-1-phosphate [extracellular] | several | - | - | -
HMR_8343 | L-arabitol [cytosol] -> L-arabitol [extracellular] | several | - | - | -
HMR_8354 | 4-aminobutyrate [extracellular] + H+ [extracellular] -> 4-aminobutyrate [cytosol] + H+ [cytosol] | several | - | SLC36A1 | -
HMR_8408 | H2O2 [cytosol] <-> H2O2 [extracellular] | several | - | - | -
HMR_8520 | 1-alkyl-2-lysoglycerol-3-phosphocholine [cytosol] <-> 1-alkyl-2-lysoglycerol-3-phosphocholine [extracellular] | several | - | - | -
HMR_8612 | aquacob(III)alamin [extracellular] -> aquacob(III)alamin [cytosol] | several | - | - | -
HMR_8686 | 3-mercaptolactate-cysteine-disulfide [cytosol] -> 3-mercaptolactate-cysteine-disulfide [extracellular] | several | - | - | -
HMR_8718 | 13-cis-retinoyl-glucuronide [cytosol] -> 13-cis-retinoyl-glucuronide [extracellular] | several | - | - | -
HMR_8720 | fatty acid pool [cytosol] -> fatty acid pool [extracellular] | several | - | - | -
HMR_8723 | dopamine-3-O-sulfate [cytosol] -> dopamine-3-O-sulfate [extracellular] | several | - | - | -
HMR_8797 | phenylacetylglutamine [cytosol] <-> phenylacetylglutamine [extracellular] | several | - | - | -
HMR_8846 | dehydroascorbic acid [cytosol] <-> dehydroascorbic acid [extracellular] | several | - | SLC2A3 or SLC2A1 or SLC2A4 | -
HMR_8861 | H2O [cytosol] + urea [cytosol] <-> H2O [extracellular] + urea [extracellular] | several | - | SLC14A2 or SLC14A1 | -
HMR_8883 | GD1c [cytosol] <-> GD1c [extracellular] | several | - | - | -
HMR_8893 | glycerate [cytosol] -> glycerate [extracellular] | several | - | - | -
HMR_8901 | GQ1b [cytosol] <-> GQ1b [extracellular] | several | - | - | -
HMR_8907 | 4-hydroxyphenylacetate [cytosol] <-> 4-hydroxyphenylacetate [extracellular] | several | - | - | -
HMR_8913 | lactose [Golgi apparatus] -> lactose [cytosol] | several | - | - | -
HMR_8763 | lactose [cytosol] <-> lactose [lysosome] | several | - | - | -
HMR_8925 | Na+ [extracellular] + NH3 [cytosol] -> Na+ [cytosol] + NH3 [extracellular] | several | - | SLC9A3 or SLC9A1 or SLC9A2 | -
HMR_8943 | arachidonate [extracellular] + Na+ [extracellular] -> arachidonate [cytosol] + Na+ [cytosol] | several | 6.2.1.- | SLC27A6 or SLC27A1 or SLC27A3 or SLC27A4 | -
HMR_9192 | adrenaline [cytosol] <-> adrenaline [extracellular] | several | - | SLC22A2 or SLC29A4 or SLC22A1 | -
HMR_9193 | agmatine [cytosol] <-> agmatine [extracellular] | several | - | SLC22A2 | -
HMR_9195 | creatinine [cytosol] <-> creatinine [extracellular] | several | - | SLC22A2 | -
HMR 9608 | lipoic acid [extracellular] + 2 Na+ [extracellular] -> lipoic acid [cytosol] + 2 Na+ [cytosol] | several | - | SLC5A6 | -
HMR_9618 | 1-methylnicotinamide [cytosol] <-> 1-methylnicotinamide [extracellular] | several | - | SLC22A2 or SLC22A1 | -
HMR_9636 | L-iduronic acid [cytosol] -> L-iduronic acid [extracellular] | several | - | - | -
HMR 9638 | 4-aminobutanal [cytosol] <-> 4-aminobutanal [extracellular] | several | - | - | -
HMR_9641 | sphingosine [cytosol] <-> sphingosine [extracellular] | several | - | - | -
HMR_9649 | coproporphyrin I [cytosol] <-> coproporphyrin I [extracellular] | several | - | - | -
HMR_9650 | coproporphyrin III [cytosol] <-> coproporphyrin III [extracellular] | several | - | - | -
HMR 9652 | homovanillate [cytosol] -> homovanillate [extracellular] | several | - | - | -
HMR 9656 | 4-hydroxyretinoic acid [cytosol] <-> 4-hydroxyretinoic acid [extracellular] | several | - | - | -
HMR 9657 | 3-deoxy-D-glycero-D-galacto-2-nonulosonic acid [cytosol] <-> 3-deoxy-D-glycero-D-galacto-2-nonulosonic acid [extracellular] | several | - | - | -
HMR 9661 | core 7 [cytosol] <-> core 7 [extracellular] | several | - | - | -
HMR_9728 | glycogen [cytosol] <-> glycogen [extracellular] | several | - | - | -
HMR_4312 | D-glucitol [cytosol] <-> D-glucitol [extracellular] | several | - | ARCN1 or COPE or COPA or COPB1 or COPG2 or COPG1 or COPB2 | -
HMR_8428 | creatine [cytosol] -> creatine [mitochondria] | several | - | - | -
HMR_8070 | (S)-3-sulfolactate [mitochondria] -> (S)-3-sulfolactate [cytosol] | several | - | - | -
HMR_8071 | (S)-3-sulfolactate [cytosol] -> (S)-3-sulfolactate [extracellular] | several | - | - | -
HMR_9015 | SAM [cytosol] -> SAM [mitochondria] | several | - | SLC25A26 | 14674884
HMR 9019 | CDP [cytosol] -> CDP [mitochondria] | several | - | - | -
HMR_0169 | hexanoyl-CoA [cytosol] <-> hexanoyl-CoA [mitochondria] | several | - | DBI | -
HMR 0172 | heptanoyl-CoA [cytosol] <-> heptanoyl-CoA [mitochondria] | several | - | - | -
HMR 0178 | nonanoyl-CoA [cytosol] <-> nonanoyl-CoA [mitochondria] | several | - | - | -
HMR 0182 | decanoyl-CoA [cytosol] <-> decanoyl-CoA [mitochondria] | several | - | - | -
HMR 0185 | undecanoyl-CoA [cytosol] <-> undecanoyl-CoA [mitochondria] | several | - | - | -
HMR_0578 | acyl-CoA pool [cytosol] -> acyl-CoA pool [mitochondria] | several | - | - | 1550861
HMR 0587 | CL pool [cytosol] <-> CL pool [mitochondria] | several | - | - | -
HMR 0962 | 5(S)-HPETE [cytosol] <-> 5(S)-HPETE [mitochondria] | several | - | - | -
HMR_1145 | 5-oxo-6-trans-LTB4 [cytosol] <-> 5-oxo-6-trans-LTB4 [mitochondria] | several | - | - | -
HMR_1173 | 3-oxo-10(R)-hydroxy-octadeca-(6E,8E,12Z)-trienoate [cytosol] <-> 3-oxo-10(R)-hydroxy-octadeca-(6E,8E,12Z)-trienoate [mitochondria] | several | - | - | -
HMR_1187 | 5-oxo-(6E)-12-epi-LTB4 [cytosol] <-> 5-oxo-(6E)-12-epi-LTB4 [mitochondria] | several | - | - | -
HMR_1215 | 3-oxo-10(S)-hydroxy-octadeca-(6E,8E,12Z)-trienoate [cytosol] <-> 3-oxo-10(S)-hydroxy-octadeca-(6E,8E,12Z)-trienoate [mitochondria] | several | - | - | -
HMR 1243 | 20-COOH-10,11-dihydro-LTB4 [cytosol] <-> 20-COOH-10,11-dihydro-LTB4 [mitochondria] | several | - | - | -
HMR 1284 | 10,11-dihydro-12-epi-LTB4 [cytosol] <-> 10,11-dihydro-12-epi-LTB4 [mitochondria] | several | - | - | -
HMR_1572 | HMG-CoA [cytosol] <-> HMG-CoA [mitochondria] | several | - | - | -
HMR_1602 | 5beta-cholestan-3alpha,7alpha,12alpha-triol [cytosol] <-> 5beta-cholestan-3alpha,7alpha,12alpha-triol [mitochondria] | several | - | - | 12543708
HMR_1915 | cholesterol [cytosol] <-> cholesterol [mitochondria] | several | - | - | -
HMR_5046 | cholesterol [lysosome] <-> cholesterol [mitochondria] | several | - | STARD3 | -
HMR_1925 | cholesterol-STAR [cytosol] <-> cholesterol-STAR [mitochondria] | several | - | - | -
HMR_1930 | isocaproic-aldehyde [mitochondria] -> isocaproic-aldehyde [cytosol] | several | - | - | -
HMR_1936 | pregnenolone [cytosol] <-> pregnenolone [mitochondria] | several | - | - | -
HMR_3762 | 2-methyl-3-oxopropanoate [cytosol] <-> 2-methyl-3-oxopropanoate [mitochondria] | several | - | - | -
HMR_3789 | methylmalonate [cytosol] <-> methylmalonate [mitochondria] | several | - | - | -
HMR_3818 | L-glutamate 5-semialdehyde [cytosol] <-> L-glutamate 5-semialdehyde [mitochondria] | several | - | - | -
HMR_3954 | aminoacetone [mitochondria] -> aminoacetone [cytosol] | several | - | - | -
Assumed Passive Diffusion into Extracellular Space | aminoacetone [extracellular] <-> aminoacetone [cytosol] | several | - | - | -
HMR 4266 | nicotinamide D-ribonucleotide [cytosol] <-> nicotinamide D-ribonucleotide [mitochondria] | several | - | - | -
HMR_4720 | pantetheine [cytosol] <-> pantetheine [mitochondria] | several | - | - | -
HMR_4729 | N-pantothenoylcysteine [cytosol] <-> N-pantothenoylcysteine [mitochondria] | several | - | - | -
HMR_4743 | 5-aminolevulinate [cytosol] <-> 5-aminolevulinate [mitochondria] | several | - | - | -
HMR 4756 | protoporphyrin [cytosol] <-> protoporphyrin [mitochondria] | several | - | ABCB6 | -
HMR_4760 | heme [cytosol] <-> heme [mitochondria] | several | - | ABCB6 | 17785948
HMR_4843 | GDP [cytosol] + GTP [mitochondria] <-> GDP [mitochondria] + GTP [cytosol] | several | - | ALDH3A1 or ALDH3B2 or ALDH1A3 | 11078702
HMR_4874 | NH3 [cytosol] <-> NH3 [mitochondria] | several | - | - | 3888072
HMR_4914 | CoA [cytosol] <-> CoA [mitochondria] | several | - | SLC25A16 or SLC25A42 | 14598172, 19429682
HMR_4922 | CO2 [cytosol] <-> CO2 [mitochondria] | several | - | - | 3888072, 911815
HMR_4979 | thymine [cytosol] -> thymine [mitochondria] | several | - | - | 12838422, 168203, 3728675, 8438778, 12006583, 14747464, 16595656, 17187757, 17279066, 6778226, 7479738, 7419607, 1260500
HMR_4997 | deoxyguanosine [cytosol] -> deoxyguanosine [mitochondria] | several | - | SLC29A1 or SLC29A2 | 12006583, 16595656, 17187757, 3566277
HMR_5014 | dihydrothymine [mitochondria] -> dihydrothymine [cytosol] | several | - | - | 1260500
Transport of 5, 6-Dihydrothymine, Sodium Symport | dihydrothymine [cytosol] + Na+ [cytosol] <-> Na+ [extracellular] + dihydrothymine [extracellular] | several | 3.1.1.4 | - | -
Transport of 5, 6-Dihydrothymine, Diffusion | dihydrothymine [cytosol] <-> dihydrothymine [extracellular] | several | 3.1.1.4 | - | -
HMR_5015 | (R)-3-hydroxybutanoate [mitochondria] + H+ [inner mitochondria] -> (R)-3-hydroxybutanoate [cytosol] + H+ [mitochondria] | several | - | - | -
HMR_5036 | guanosine [mitochondria] -> guanosine [cytosol] | several | - | SLC29A1 | 12838422, 12006583, 14747464, 16595656, 17187757, 17279066, 7479738
HMR_5037 | guanosine [cytosol] <-> guanosine [extracellular] | several | - | SLC29A1 or SLC29A2 | 12838422, 12006583, 14747464, 16595656, 17187757, 17279066, 7479738
Guanosine Transport in via Proton Symport Reversible | guanosine [extracellular] + H+ [extracellular] <-> guanosine [cytosol] + H+ [cytosol] | several | - | SLC28A3 | -
HMR_7729 | guanosine [cytosol] <-> guanosine [lysosome] | several | - | SLC29A3 | -
HMR_5043 | Pi [cytosol] + H+ [inner mitochondria] -> H+ [mitochondria] + Pi [mitochondria] | several | - | SLC25A3 | 14598172, 18406340, 2670944, 8132483
HMR_5126 | proline [mitochondria] + H+ [inner mitochondria] -> H+ [mitochondria] + proline [cytosol] | several | - | - | -
HMR_5225 | STAR [mitochondria] -> STAR [cytosol] | several | - | - | -

Subsystem: Transport reactions